One subsystem of iCV785 (rpazuki/Organisms-Of-Interest), a genome-scale metabolic model of an organism or community that the file does not name: 4 reactions.

reaction | equation | compartment | EC | gene rule | PMID
RXN-8042 | prolycopene => all-trans-lycopene | cytosol | 5.2.1.- | - | -
RXN-11354 | 9,15,9'-tri-cis-zeta-carotene => 9,9'-di-cis-zeta-carotene | cytosol | - | - | -
RXN-11400 | 7,9,9'-cis-neurosporene => 9'-cis-neurosporene | cytosol | 5.2.1.- | - | -
RXN-11402 | 7',9'-cis-lycopene => all-trans-lycopene | cytosol | 5.2.1.- | - | -

Subsystem: trans-lycopene biosynthesis II (oxygenic phototrophs and green sulfur bacteria)